Nucleotide interconversion in Bifidobacterium bifidum ATCC 29521
Subsystem of AGORA2 Bifidobacterium bifidum ATCC 29521, a genome-scale metabolic model of Bifidobacterium bifidum ATCC 29521, version 2.01. It holds 36 reactions and 21 genes.

- AMP + ATP <-> 2 ADP in the cytosol. Adenylate Kinase (EC 2.7.4.3), encoded by BBBF_RS07670. Rhea 12976; KEGG R00127; MetaNetX MNXR95450.
- ATP -> 3,5-cyclic AMP(1-) + Diphosphate in the cytosol. Adenylate Cyclase (EC 4.6.1.1), encoded by (BBBF_RS08110 or BBBF_RS04545 or BBBF_RS00495) or (BBBF_RS08110 or BBBF_RS04545 or BBBF_RS00495). Rhea 15392; KEGG R00089; MetaNetX MNXR95444.
- ADPribose + Water -> AMP + 2 proton + alpha-D-Ribose 5-phosphate in the cytosol. ADPribose Diphosphatase (EC 3.6.1.13), encoded by BBBF_RS03725 or BBBF_RS05425 or BBBF_RS01960. MetaNetX MNXR95480.
- L-aspartate + GTP + IMP -> N6-(1,2-Dicarboxyethyl)-AMP + GDP + 2 proton + hydrogenphosphate in the cytosol. Adenylosuccinate Synthase (EC 6.3.4.4), encoded by BBBF_RS00710. Rhea 15756; KEGG R01135; MetaNetX MNXR95495.
- Water + adenosine 3,5-bismonophosphate(4-) -> AMP + hydrogenphosphate in the cytosol. 3, 5-Bisphosphate Nucleotidase (EC 3.1.3.7, 3.1.3.97), no gene assigned. Rhea 10043; KEGG R00188; MetaNetX MNXR96321.
- ATP + CMP <-> ADP + CDP in the cytosol. Cytidylate Kinase (CMP) (EC 2.7.4.14, 2.7.4.25), no gene assigned. Rhea 11603; KEGG R00512; MetaNetX MNXR97047.
- ATP + CDP <-> ADP + CTP in the cytosol. Nucleoside-Diphosphate Kinase (ATP:CDP) (EC 2.7.4.6), no gene assigned. Rhea 25240; KEGG R00570; MetaNetX MNXR101936.
- CTP + Reduced thioredoxin -> dCTP + Water + Oxidized thioredoxin in the cytosol. ribonucleoside-triphosphate reductase (CTP) (EC 1.17.4.2), encoded by nrdD [BBBF_RS02265]. KEGG R02022; MetaNetX MNXR104076.
- CDP + Reduced thioredoxin -> dCDP + Water + Oxidized thioredoxin in the cytosol. Ribonucleoside-Diphosphate Reductase (CDP) (EC 1.17.4.1), encoded by nrdI [BBBF_RS08090] and nrdE [BBBF_RS08095] and nrdF [BBBF_RS08100]. KEGG R02024; MetaNetX MNXR104064.
- Water + IMP + Nicotinamide adenine dinucleotide -> proton + Nicotinamide adenine dinucleotide - reduced + Xanthosine 5-phosphate in the cytosol. IMP Dehydrogenase (EC 1.1.1.205), encoded by guaB [BBBF_RS06930]. Rhea 11711; KEGG R01130; MetaNetX MNXR100830.
- ATP + L-glutamine + Water + Xanthosine 5-phosphate -> AMP + L-glutamate + GMP + 2 proton + Diphosphate in the cytosol. GMP Synthase (EC 6.3.5.2), encoded by guaA [BBBF_RS03840] or BBBF_RS01695. Rhea 11683; KEGG R01231; MetaNetX MNXR100384.
- ATP + GMP <-> ADP + GDP in the cytosol. Guanylate Kinase (GMP:ATP) (EC 2.7.4.8), no gene assigned. Rhea 20783; KEGG R00332; MetaNetX MNXR100144.
- GMP + Water -> Guanosine + hydrogenphosphate in the cytosol. 5-Nucleotidase (GMP) (EC 3.1.3.5), encoded by BBBF_RS07510. Rhea 27717; KEGG R01227; MetaNetX MNXR100381.
- Guanosine + Water -> Guanine + D-ribose in the cytosol. Guanosine ribohydrolase (EC 3.2.2.1), encoded by BBBF_RS02235. MetaNetX MNXR69180.
- Water + Xanthosine 5-phosphate -> hydrogenphosphate + xanthosine in the cytosol. 5-Nucleotidase (XMP) (EC 3.1.3.5), encoded by BBBF_RS07510. Rhea 28533; KEGG R02719; MetaNetX MNXR102029.
- Water + xanthosine -> D-ribose + Xanthine in the cytosol. Xanthosine hydrolase (EC 3.2.2.8), encoded by BBBF_RS02235. MetaNetX MNXR70077.
- Water + Inosine -> Hypoxanthine + D-ribose in the cytosol. Inosine hydrolase (EC 3.2.2.8), encoded by BBBF_RS02235. MetaNetX MNXR69281.
- ATP + GDP <-> ADP + GTP in the cytosol. Nucleoside-Diphosphate Kinase (ATP:GDP) (EC 2.7.4.6), no gene assigned. Rhea 27689; KEGG R00330; MetaNetX MNXR96119.
- ATP + UDP <-> ADP + UTP in the cytosol. Nucleoside-Diphosphate Kinase (ATP:UDP) (EC 2.7.4.6), no gene assigned. Rhea 25101; KEGG R00156; MetaNetX MNXR101935.
- ATP + Ammonium + UTP -> ADP + CTP + 2 proton + hydrogenphosphate in the cytosol. CTP Synthase (NH3) (EC 6.3.4.2), encoded by BBBF_RS04070. Rhea 16600; KEGG R00571; MetaNetX MNXR96944.
- Reduced thioredoxin + UTP -> dUTP + Water + Oxidized thioredoxin in the cytosol. ribonucleoside-triphosphate reductase (UTP) (EC 1.17.4.2), encoded by nrdD [BBBF_RS02265]. KEGG R02023; MetaNetX MNXR104079.
- dAMP(2-) + Water -> 2-deoxyadenosine + hydrogenphosphate in the cytosol. 5-Nucleotidase (dAMP) (EC 3.1.3.5, 3.1.3.89), encoded by BBBF_RS07510. Rhea 29374; KEGG R02088; MetaNetX MNXR102036.
- AMP + Water -> Adenosine + hydrogenphosphate in the cytosol. 5-Nucleotidase (AMP) (EC 3.1.3.5), encoded by BBBF_RS07510. Rhea 29378; KEGG R00183; MetaNetX MNXR102037.
- dGMP + Water -> Deoxyguanosine + hydrogenphosphate in the cytosol. 5-Nucleotidase (dGMP) (EC 3.1.3.5, 3.1.3.89), encoded by BBBF_RS07510. Rhea 29382; KEGG R01968; MetaNetX MNXR102038.
- ADP + Reduced thioredoxin -> dADP + Water + Oxidized thioredoxin in the cytosol. Ribonucleoside-Diphosphate Reductase (ADP) (EC 1.17.4.1), encoded by nrdI [BBBF_RS08090] and nrdE [BBBF_RS08095] and nrdF [BBBF_RS08100]. KEGG R02017; MetaNetX MNXR104060.
- ATP + dAMP(2-) <-> ADP + dADP in the cytosol. ATP:AMP Phosphotransferase Ec:2.7.4.11, encoded by BBBF_RS07670. MetaNetX MNXR68634.
- GDP + Reduced thioredoxin -> dGDP + Water + Oxidized thioredoxin in the cytosol. Ribonucleoside-Diphosphate Reductase (GDP) (EC 1.17.4.1), encoded by nrdF [BBBF_RS08100] and nrdE [BBBF_RS08095] and nrdI [BBBF_RS08090]. KEGG R02019; MetaNetX MNXR104062.
- Reduced thioredoxin + UDP -> dUDP + Water + Oxidized thioredoxin in the cytosol. Ribonucleoside-Diphosphate Reductase (UDP) (EC 1.17.4.1), encoded by nrdE [BBBF_RS08095] and nrdF [BBBF_RS08100] and nrdI [BBBF_RS08090]. KEGG R02018; MetaNetX MNXR104066.
- ATP + Reduced thioredoxin -> dATP + Water + Oxidized thioredoxin in the cytosol. ribonucleoside-triphosphate reductase (ATP) (EC 1.17.4.2), encoded by nrdD [BBBF_RS02265]. KEGG R02014; MetaNetX MNXR104070.
- GTP + Reduced thioredoxin -> dGTP + Water + Oxidized thioredoxin in the cytosol. ribonucleoside-triphosphate reductase (GTP) (EC 1.17.4.2), encoded by nrdD [BBBF_RS02265]. KEGG R02020; MetaNetX MNXR104073.
- dGTP + Water -> Deoxyguanosine + triphosphate(5-) in the cytosol. Nucleoside triphosphate tripolyhydrolase (EC 3.1.5.1), encoded by BBBF_RS06625. MetaNetX MNXR69563.
- AMP + triphosphate(5-) <-> ADP + Diphosphate in the cytosol. adenylate kinase (Inorganic triphosphate) (EC 2.7.4.3), encoded by BBBF_RS07670. MetaNetX MNXR480.
- dUMP + 5,10-Methylenetetrahydrofolate -> 7,8-Dihydrofolate + dTMP in the cytosol. Thymidylate Synthase (EC 2.1.1.45), encoded by BBBF_RS07360. KEGG R02101; MetaNetX MNXR104889.
- ATP + dTMP -> ADP + dTDP in the cytosol. DTMP Kinase (EC 2.7.4.12, 2.7.4.13, 2.7.4.9), encoded by tmk [BBBF_RS08655]. Rhea 13520; KEGG R02094; MetaNetX MNXR97804.
- ATP + dTDP <-> ADP + dTTP in the cytosol. Nucleoside-Diphosphate Kinase (ATP:dTDP) (EC 2.7.4.6), no gene assigned. Rhea 27685; KEGG R02093; MetaNetX MNXR101937.
- ATP + UMP -> ADP + UDP in the cytosol. uridylate kinase (UMP) (EC 2.7.4.22), no gene assigned.